One subsystem of Rhodosporidium toruloides-GEM_v1.3.0 (SysBioChalmers/MESBcourse), a genome-scale metabolic model of Rhodotorula toruloides NP11: 132 reactions and 54 genes.
The model file names no subsystems; reactions are grouped by the subsystem or pathway that their identifiers have in BiGG, VMH, KEGG or MetaCyc, so a group may be only a fragment of its pathway.

1. 3',5'-cyclic-nucleotide phosphodiesterase, EC 3.1.4.53
   1.72391 prot_M7XQH4 + 3',5'-cyclic dAMP + H2O -> dAMP + H+  (cytoplasm)
   Genes: RHTO_00737
   MetaNetX MNXR136084
   Note: Included by getModelFromHomology

2. deoxyadenylate kinase
   0.00681321 prot_M7WV94 + ATP + dAMP -> ADP + dADP  (cytoplasm)
   Genes: RHTO_04701
   Rhea 23100; KEGG R01547; MetaNetX MNXR96117
   Note: Included by getModelFromHomology

3. guanylate kinase (GMP:dATP) (reversible), EC 2.7.4.8
   0.00419407 prot_M7WX90 + dADP + GDP -> dATP + GMP  (cytoplasm)
   Genes: RHTO_00759
   MetaNetX MNXR100145
   Note: Included by getModelFromHomology

4. guanylate kinase (GMP:dATP), EC 2.7.4.8
   0.00419407 prot_M7WX90 + dATP + GMP -> dADP + GDP  (cytoplasm)
   Genes: RHTO_00759
   MetaNetX MNXR100145
   Note: Included by getModelFromHomology

5. nucleoside diphosphate kinase, EC 2.7.4.6
   0.00219664 prot_M7XZ23 + ATP + dADP -> ADP + dATP  (cytoplasm)
   Genes: RHTO_03292
   Rhea 27674; KEGG R01137; MetaNetX MNXR101940
   Note: Included by getModelFromHomology

6. deoxyadenylate kinase (reversible)
   0.0076529 prot_M7WV94 + ADP + dADP -> ATP + dAMP  (cytoplasm)
   Genes: RHTO_04701
   Rhea 23100; KEGG R01547; MetaNetX MNXR96117
   Note: Included by getModelFromHomology

7. guanylate kinase, EC 2.7.4.8
   0.00419407 prot_M7WX90 + ATP + GMP -> ADP + GDP  (cytoplasm)
   Genes: RHTO_00759
   Rhea 20780; KEGG R00332; MetaNetX MNXR100144
   Note: Included by getModelFromHomology

8. 5'-nucleotidase (GMP)
   27.8766 prot_M7XRX5 + GMP + H2O -> guanosine + phosphate  (cytoplasm)
   Genes: RHTO_07849
   Rhea 27714; KEGG R01227; MetaNetX MNXR100381
   Note: Included by getModelFromHomology

9. guanosine phosphorylase, EC 2.4.2.1
   0.0128777 prot_M7WK86 + guanosine + phosphate -> alpha-D-ribose 1-phosphate(2-) + guanine  (cytoplasm)
   Genes: RHTO_05997
   Rhea 13233; KEGG R02147; MetaNetX MNXR103345
   Note: Included by getModelFromHomology

10. phosphopentomutase, EC 5.4.2.2, 5.4.2.7
   0.0461635 prot_M7WTV5 + alpha-D-ribose 1-phosphate(2-) -> ribose-5-phosphate  (cytoplasm)
   Genes: RHTO_01766
   KEGG R01057; MetaNetX MNXR103115;MNXR106810
   Note: Included by getModelFromHomology

11. phosphopentomutase (reversible), EC 5.4.2.2, 5.4.2.7
   0.0461635 prot_M7WTV5 + ribose-5-phosphate -> alpha-D-ribose 1-phosphate(2-)  (cytoplasm)
   Genes: RHTO_01766
   KEGG R01057; MetaNetX MNXR103115;MNXR106810
   Note: Included by getModelFromHomology

12. phosphopentomutase, EC 5.4.2.2, 5.4.2.7
   0.042389 prot_M7WYL9 + alpha-D-ribose 1-phosphate(2-) -> ribose-5-phosphate  (cytoplasm)
   Genes: RHTO_07820
   KEGG R01057; MetaNetX MNXR103115;MNXR106810
   Note: Included by getModelFromHomology

13. phosphopentomutase (reversible), EC 5.4.2.2, 5.4.2.7
   0.042389 prot_M7WYL9 + ribose-5-phosphate -> alpha-D-ribose 1-phosphate(2-)  (cytoplasm)
   Genes: RHTO_07820
   KEGG R01057; MetaNetX MNXR103115;MNXR106810
   Note: Included by getModelFromHomology

14. guanosine phosphorylase (reversible), EC 2.4.2.1
   0.0713977 prot_M7WK86 + alpha-D-ribose 1-phosphate(2-) + guanine -> guanosine + phosphate  (cytoplasm)
   Genes: RHTO_05997
   Rhea 13233; KEGG R02147; MetaNetX MNXR103345
   Note: Included by getModelFromHomology

15. inosine phosphorylase (reversible), EC 2.4.2.1
   0.0888255 prot_M7WK86 + alpha-D-ribose 1-phosphate(2-) + hypoxanthine -> inosine + phosphate  (cytoplasm)
   Genes: RHTO_05997
   Rhea 27646; KEGG R01863; MetaNetX MNXR103347
   Note: Included by getModelFromHomology

16. inosine phosphorylase, EC 2.4.2.1
   0.000402887 prot_M7WK86 + inosine + phosphate -> alpha-D-ribose 1-phosphate(2-) + hypoxanthine  (cytoplasm)
   Genes: RHTO_05997
   Rhea 27646; KEGG R01863; MetaNetX MNXR103347
   Note: Included by getModelFromHomology

17. hypoxanthine phosphoribosyltransferase (Hypoxanthine), EC 2.4.2.8
   0.306963 prot_M7WVP5 + hypoxanthine + PRPP -> diphosphate + IMP  (cytoplasm)
   Genes: RHTO_04846
   Rhea 17973; KEGG R01132; MetaNetX MNXR100752
   Note: Included by getModelFromHomology

18. adenylosuccinate synthase, EC 6.3.4.4
   2.40545 prot_M7WSH3 + GTP + IMP + L-aspartate -> adenylo-succinate + GDP + 2 H+ + phosphate  (cytoplasm)
   Genes: RHTO_02257
   Rhea 15753; KEGG R01135; MetaNetX MNXR95495;MNXR140004
   Note: Included by getModelFromHomology

19. adenylosuccinate lyase, EC 4.3.2.2
   1.99915 prot_M7XZD3 + adenylo-succinate -> AMP + fumarate  (cytoplasm)
   Genes: RHTO_00111
   Rhea 16853; KEGG R01083; MetaNetX MNXR95493;MNXR140008
   Note: Included by getModelFromHomology

20. adenylosuccinate lyase (reversible), EC 4.3.2.2
   5.17021 prot_M7XZD3 + AMP + fumarate -> adenylo-succinate  (cytoplasm)
   Genes: RHTO_00111
   Rhea 16853; KEGG R01083; MetaNetX MNXR95493;MNXR140008
   Note: Included by getModelFromHomology

21. IMP dehydrogenase, EC 1.1.1.205
   2.98187 prot_M7WKZ4 + H2O + IMP + NAD -> H+ + NADH + xanthosine-5-phosphate  (cytoplasm)
   Genes: RHTO_05912
   Rhea 11708; MetaNetX MNXR100830
   Note: Included by getModelFromHomology

22. GMP synthase, EC 6.3.5.2
   5.6367 prot_M7XZ93 + ATP + H2O + L-glutamine + xanthosine-5-phosphate -> AMP + diphosphate + GMP + 2 H+ + L-glutamate  (cytoplasm)
   Genes: RHTO_00066
   Rhea 11680; MetaNetX MNXR100384
   Note: Included by getModelFromHomology

23. inosine monophosphate cyclohydrolase (reversible), EC 2.1.2.3, 3.5.4.10
   2.17161 prot_M7X3F9 + H2O + IMP -> phosphoribosyl-formamido-carboxamide  (cytoplasm)
   Genes: RHTO_04819
   Rhea 18445; KEGG R01127; MetaNetX MNXR100783
   Note: Included by getModelFromHomology

24. inosine monophosphate cyclohydrolase, EC 2.1.2.3, 3.5.4.10
   2.17161 prot_M7X3F9 + phosphoribosyl-formamido-carboxamide -> H2O + IMP  (cytoplasm)
   Genes: RHTO_04819
   Rhea 18445; KEGG R01127; MetaNetX MNXR100783
   Note: Included by getModelFromHomology

25. phosphoribosylaminoimidazolecarboxamide formyltransferase (reversible), EC 2.1.2.3, 3.5.4.10
   2.17161 prot_M7X3F9 + phosphoribosyl-formamido-carboxamide + THF -> 10-formyl-THF + AICAR  (cytoplasm)
   Genes: RHTO_04819
   Rhea 22192; MetaNetX MNXR95639
   Note: Included by getModelFromHomology

26. glycinamide ribotide transformylase, EC 2.1.2.2
   0.247979 prot_M7WLN5 + 10-formyl-THF + 5-phospho-ribosyl-glycineamide -> 5'-phosphoribosyl-N-formylglycineamide + H+ + THF  (cytoplasm)
   Genes: RHTO_01888
   Rhea 15053; MetaNetX MNXR99623
   Note: Included by getModelFromHomology

27. 5'-phosphoribosylformyl glycinamidine synthetase, EC 6.3.5.3
   818.406 prot_M7XKV7 + 5'-phosphoribosyl-N-formylglycineamide + ATP + H2O + L-glutamine -> 5'-phosphoribosyl-N-formylglycineamidine + ADP + H+ + L-glutamate + phosphate  (cytoplasm)
   Genes: RHTO_02389
   KEGG R04463; MetaNetX MNXR139278
   Note: Included by getModelFromHomology

28. phopshoribosylaminoimidazole synthetase, EC 6.3.3.1, 6.3.4.13
   3.35175 prot_M7WW40 + 5'-phosphoribosyl-N-formylglycineamidine + ATP -> 5'-phosphoribosyl-5-aminoimidazole + ADP + 2 H+ + phosphate  (cytoplasm)
   Genes: RHTO_01050
   KEGG R04208; MetaNetX MNXR139261
   Note: Included by getModelFromHomology

29. phosphoribosylaminoimidazole-carboxylase, EC 4.1.1.21
   0.238543 prot_M7XB28 + 5'-phosphoribosyl-5-aminoimidazole + ATP + CO2 + H2O -> ADP + H+ + phosphate + phosphoribosyl-carboxy-aminoimidazole  (cytoplasm)
   Genes: RHTO_02297
   MetaNetX MNXR95643;MNXR136160
   Note: Included by getModelFromHomology

30. phosphoribosyl amino imidazolesuccinocarbozamide synthetase, EC 6.3.2.6
   0.127544 prot_M7XHL0 + ATP + L-aspartate + phosphoribosyl-carboxy-aminoimidazole -> 5'-phosphoribosyl-4-(N-succinocarboxamide)-5-aminoimidazole + ADP + H+ + phosphate  (cytoplasm)
   Genes: RHTO_04173
   Rhea 22628; KEGG R04591; MetaNetX MNXR108987
   Note: Included by getModelFromHomology

31. adenylosuccinate lyase (AICAR), EC 4.3.2.2
   1.99915 prot_M7XZD3 + 5'-phosphoribosyl-4-(N-succinocarboxamide)-5-aminoimidazole -> AICAR + fumarate  (cytoplasm)
   Genes: RHTO_00111
   Rhea 23920; KEGG R04559; MetaNetX MNXR108966
   Note: Included by getModelFromHomology

32. phosphoribosylaminoimidazolecarboxamide formyltransferase, EC 2.1.2.3, 3.5.4.10
   2.17161 prot_M7X3F9 + 10-formyl-THF + AICAR -> phosphoribosyl-formamido-carboxamide + THF  (cytoplasm)
   Genes: RHTO_04819
   Rhea 22192; MetaNetX MNXR95639
   Note: Included by getModelFromHomology

33. phosphoribosylpyrophosphate synthetase, EC 2.7.6.1
   16.6734 prot_M7XKF0 + ATP + ribose-5-phosphate -> AMP + H+ + PRPP  (cytoplasm)
   Genes: RHTO_02591
   KEGG R01049; MetaNetX MNXR103215;MNXR106802
   Note: Included by getModelFromHomology

34. adenine phosphoribosyltransferase, EC 2.4.2.7
   0.590568 prot_M7WFK5 + adenine + PRPP -> AMP + diphosphate  (cytoplasm)
   Genes: RHTO_05149
   Rhea 16609; KEGG R00190; MetaNetX MNXR95482
   Note: Included by getModelFromHomology

35. guanine phosphoribosyltransferase, EC 2.4.2.8
   0.0916486 prot_M7WVP5 + guanine + PRPP -> diphosphate + GMP  (cytoplasm)
   Genes: RHTO_04846
   Rhea 25424; KEGG R01229; MetaNetX MNXR100409
   Note: Included by getModelFromHomology

36. phosphoribosylpyrophosphate amidotransferase, EC 2.4.2.14
   0.00817588 prot_M7X4E5 + H2O + L-glutamine + PRPP -> 5-phosphoribosylamine + diphosphate + L-glutamate  (cytoplasm)
   Genes: RHTO_02924
   Rhea 14905; KEGG R01072; MetaNetX MNXR100287
   Note: Included by getModelFromHomology

37. phosphoribosylglycinamidine synthetase, EC 6.3.3.1, 6.3.4.13
   3.35175 prot_M7WW40 + 5-phosphoribosylamine + ATP + L-glycine -> 5-phospho-ribosyl-glycineamide + ADP + H+ + phosphate  (cytoplasm)
   Genes: RHTO_01050
   KEGG R04144; MetaNetX MNXR103139
   Note: Included by getModelFromHomology

38. glycinamide ribonucleotide transformylase, EC 2.1.2.-
   0.238543 prot_M7XB28 + 5-phospho-ribosyl-glycineamide + ATP + formate -> 5'-phosphoribosyl-N-formylglycineamide + ADP + phosphate  (cytoplasm)
   Genes: RHTO_02297
   Rhea 24829; KEGG R06974; MetaNetX MNXR100042
   Note: Included by getModelFromHomology

39. xanthine phosphoribosyltransferase, EC 2.4.2.-
   1.69225 prot_M7WVP5 + 9H-xanthine + PRPP -> diphosphate + xanthosine-5-phosphate  (cytoplasm)
   Genes: RHTO_04846
   Rhea 10800; MetaNetX MNXR105243
   Note: Included by getModelFromHomology

40. phosphoribosylpyrophosphate synthetase, EC 2.7.6.1
   17.4057 prot_M7XHB5 + ATP + ribose-5-phosphate -> AMP + H+ + PRPP  (cytoplasm)
   Genes: RHTO_04328
   KEGG R01049; MetaNetX MNXR103215;MNXR106802
   Note: Included by getModelFromHomology

41. guanine deaminase, EC 3.5.4.3
   0.0253587 prot_M7XPP0 + guanine + H+ + H2O -> 9H-xanthine + ammonium  (cytoplasm)
   Genes: RHTO_00312
   Rhea 14665; KEGG R01676; MetaNetX MNXR100464
   Note: Included by getModelFromHomology

42. xanthine dehydrogenase, EC 1.17.1.4
   0.011557 prot_M7X5J0 + 9H-xanthine + H2O + NAD -> urate + H+ + NADH  (cytoplasm)
   Genes: RHTO_00034
   Evidence: PMID 1111, 1365, 2958, 2005, 04686
   Rhea 16669; KEGG R02103; MetaNetX MNXR105225
   Note: Included by getModelFromHomology

43. urate oxidase, EC 1.7.3.3
   urate + 0.5248 prot_M7WIR6 + H2O + oxygen -> 5-hydroxyisourate + hydrogen peroxide  (cytoplasm)
   Genes: RHTO_03331
   Evidence: PMID 1111, 1365, 2958, 2005, 04686
   Rhea 21368; KEGG R02106; MetaNetX MNXR105144
   Note: Included by getModelFromHomology

44. 3',5'-cyclic-nucleotide phosphodiesterase, EC 3.1.4.53
   1.42874 prot_M7XQH4 + 3',5'-cyclic IMP + H2O -> H+ + IMP  (cytoplasm)
   Genes: RHTO_00737
   MetaNetX MNXR136083
   Note: Included by getModelFromHomology

45. 3',5'-cyclic-nucleotide phosphodiesterase, EC 3.1.4.53
   0.904725 prot_M7XQH4 + 3',5'-cyclic CMP + H2O -> CMP + H+  (cytoplasm)
   Genes: RHTO_00737
   MetaNetX MNXR136082
   Note: Included by getModelFromHomology

46. adenine deaminase, EC 3.5.4.2
   0.0547694 prot_M7WLY9 + adenine + H+ + H2O -> ammonium + hypoxanthine  (cytoplasm)
   Genes: RHTO_05597
   Rhea 23688; KEGG R01244; MetaNetX MNXR95443
   Note: Included by getModelFromHomology

47. adenosine deaminase, EC 3.5.4.2
   0.0547694 prot_M7WLY9 + adenosine + H+ + H2O -> ammonium + inosine  (cytoplasm)
   Genes: RHTO_05597
   Rhea 24408; KEGG R01560; MetaNetX MNXR95432
   Note: Included by getModelFromHomology

48. adenosine kinase, EC 2.7.1.20
   0.402691 prot_M7XEG0 + adenosine + ATP -> ADP + AMP + H+  (cytoplasm)
   Genes: RHTO_05920
   Rhea 20824; KEGG R00185; MetaNetX MNXR95456
   Note: Included by getModelFromHomology

49. adenosine monophosphate deaminase, EC 3.5.4.6
   0.00194293 prot_M7WWP7 + AMP + H+ + H2O -> ammonium + IMP  (cytoplasm)
   Genes: RHTO_00810
   Rhea 14777; KEGG R00181; MetaNetX MNXR95824
   Note: Included by getModelFromHomology

50. adenylate cyclase, EC 4.6.1.1
   0.0130925 prot_M7X1X8 + ATP -> 3',5'-cyclic AMP + diphosphate  (cytoplasm)
   Genes: RHTO_06310
   Rhea 15389; KEGG R00089; MetaNetX MNXR95444
   Note: Included by getModelFromHomology

51. 3',5'-cyclic-nucleotide phosphodiesterase, EC 3.1.4.17, 3.1.4.53
   1.15816 prot_M7XQH4 + 3',5'-cyclic AMP + H2O -> AMP + H+  (cytoplasm)
   Genes: RHTO_00737
   Rhea 25277; KEGG R00191; MetaNetX MNXR95886
   Note: Included by getModelFromHomology

52. 3',5'-cyclic-nucleotide phosphodiesterase, EC 3.1.4.17, 3.1.4.53
   0.0296427 prot_M7WLF7 + 3',5'-cyclic AMP + H2O -> AMP + H+  (cytoplasm)
   Genes: RHTO_01788
   Rhea 25277; KEGG R00191; MetaNetX MNXR95886
   Note: Included by getModelFromHomology

53. adenylate kinase, EC 2.7.4.3
   0.00999747 prot_M7XN95 + AMP + ATP -> 2 ADP  (cytoplasm)
   Genes: RHTO_03117
   Rhea 12973; KEGG R00127; MetaNetX MNXR95450
   Note: Included by getModelFromHomology

54. adenylate kinase, EC 2.7.4.3
   0.00681321 prot_M7WV94 + AMP + ATP -> 2 ADP  (cytoplasm)
   Genes: RHTO_04701
   Rhea 12973; KEGG R00127; MetaNetX MNXR95450
   Note: Included by getModelFromHomology

55. adenylate kinase, EC 2.7.4.10
   0.0093977 prot_M7XXM8 [cytoplasm] + AMP [mitochondrion] + ATP [mitochondrion] -> 2 ADP [mitochondrion]
   Genes: RHTO_02749
   Rhea 12973; KEGG R00127; MetaNetX MNXR95450
   Note: Included by getModelFromHomology

56. adenylate kinase (GTP), EC 2.7.4.10
   0.00981275 prot_M7XXM8 [cytoplasm] + AMP [mitochondrion] + GTP [mitochondrion] -> ADP [mitochondrion] + GDP [mitochondrion]
   Genes: RHTO_02749
   Rhea 29863; MetaNetX MNXR95452
   Note: Included by getModelFromHomology

57. adenylate kinase (GTP) (reversible), EC 2.7.4.10
   0.0105559 prot_M7XXM8 [cytoplasm] + ADP [mitochondrion] + GDP [mitochondrion] -> AMP [mitochondrion] + GTP [mitochondrion]
   Genes: RHTO_02749
   Rhea 29863; MetaNetX MNXR95452
   Note: Included by getModelFromHomology

58. Ap4A hydrolase (reversible), EC 3.6.1.29
   1.4697 prot_M7XTH3 + 2 ADP + 2 H+ -> H2O + P(1),P(4)-bis(5'-adenosyl) tetraphosphate  (cytoplasm)
   Genes: RHTO_07257
   Rhea 24252; KEGG R00125; MetaNetX MNXR95856
   Note: Included by getModelFromHomology

59. Ap4A hydrolase, EC 3.6.1.29
   1.4697 prot_M7XTH3 + H2O + P(1),P(4)-bis(5'-adenosyl) tetraphosphate -> 2 ADP + 2 H+  (cytoplasm)
   Genes: RHTO_07257
   Rhea 24252; KEGG R00125; MetaNetX MNXR95856
   Note: Included by getModelFromHomology

60. ATP adenylyltransferase, EC 2.7.7.5, 2.7.7.53
   0.110359 prot_M7XA42 + ADP + ATP + H+ -> P(1),P(4)-bis(5'-adenosyl) tetraphosphate + phosphate  (cytoplasm)
   Genes: RHTO_02552
   Rhea 16577; KEGG R00126; MetaNetX MNXR95435
   Note: Included by getModelFromHomology

61. ATPase, cytosolic, EC 3.6.1.5, 3.6.3.6
   0.0320856 prot_M7WZ93 [cytoplasm] + ATP [cytoplasm] + H2O [cytoplasm] -> ADP [cytoplasm] + H+ [extracellular] + phosphate [cytoplasm]
   Genes: RHTO_00390
   Rhea 13065;24440; KEGG R00086; MetaNetX MNXR96131;MNXR102870;MNXR126199
   Note: Included by getModelFromHomology

62. deoxyadenosine deaminase, EC 3.5.4.2
   0.0547694 prot_M7WLY9 + 2'-deoxyadenosine + H+ + H2O -> 2'-deoxyinosine + ammonium  (cytoplasm)
   Genes: RHTO_05597
   Rhea 28190; KEGG R02556; MetaNetX MNXR97076
   Note: Included by getModelFromHomology

63. nucleoside diphosphatase, EC 3.6.1.5
   0.356968 prot_M7WZ93 + ADP + H2O -> AMP + H+ + phosphate  (cytoplasm)
   Genes: RHTO_00390
   KEGG R00122; MetaNetX MNXR96129
   Note: Included by getModelFromHomology

64. nucleoside diphosphatase, EC 3.6.1.5
   0.266091 prot_M7WZ93 + GDP + H2O -> GMP + H+ + phosphate  (cytoplasm)
   Genes: RHTO_00390
   Rhea 22156; KEGG R00328; MetaNetX MNXR101928
   Note: Included by getModelFromHomology

65. nucleoside diphosphatase, EC 3.6.1.5
   0.341083 prot_M7WZ93 + H2O + UDP -> H+ + phosphate + UMP  (cytoplasm)
   Genes: RHTO_00390
   KEGG R00155; MetaNetX MNXR101931
   Note: Included by getModelFromHomology

66. nucleoside diphosphate kinase, EC 2.7.4.6
   0.00219664 prot_M7XZ23 + ATP + dTDP -> ADP + dTTP  (cytoplasm)
   Genes: RHTO_03292
   Rhea 27682; KEGG R02093; MetaNetX MNXR101937
   Note: Included by getModelFromHomology

67. nucleoside diphosphate kinase, EC 2.7.4.6
   0.00219664 prot_M7XZ23 + ATP + GDP -> ADP + GTP  (cytoplasm)
   Genes: RHTO_03292
   Rhea 27686; KEGG R00330; MetaNetX MNXR96119
   Note: Included by getModelFromHomology

68. nucleoside triphosphatase, EC 3.6.1.5
   0.341083 prot_M7WZ93 + GTP + H2O -> GDP + H+ + phosphate  (cytoplasm)
   Genes: RHTO_00390
   Rhea 19669; KEGG R00335; MetaNetX MNXR102043
   Note: Included by getModelFromHomology

69. nucleoside triphosphatase, EC 3.6.1.5
   0.459466 prot_M7WVW4 + GTP + H2O -> GDP + H+ + phosphate  (cytoplasm)
   Genes: RHTO_00975
   Rhea 19669; KEGG R00335; MetaNetX MNXR102043
   Note: Included by getModelFromHomology

70. nucleoside triphosphatase, EC 3.6.1.5
   0.359398 prot_M7XCL8 + GTP + H2O -> GDP + H+ + phosphate  (cytoplasm)
   Genes: RHTO_01584
   Rhea 19669; KEGG R00335; MetaNetX MNXR102043
   Note: Included by getModelFromHomology

71. nucleoside triphosphatase, EC 3.6.1.5
   0.265496 prot_M7WX06 + GTP + H2O -> GDP + H+ + phosphate  (cytoplasm)
   Genes: RHTO_02880
   Rhea 19669; KEGG R00335; MetaNetX MNXR102043
   Note: Included by getModelFromHomology

72. nucleoside triphosphatase, EC 3.6.1.5
   0.320248 prot_M7WLR9 + GTP + H2O -> GDP + H+ + phosphate  (cytoplasm)
   Genes: RHTO_05705
   Rhea 19669; KEGG R00335; MetaNetX MNXR102043
   Note: Included by getModelFromHomology

73. nucleoside-diphosphatase (GDP), Golgi, EC 3.6.1.42
   0.00444582 prot_M7WQ02 [cytoplasm] + GDP [Golgi] + H2O [Golgi] -> GMP [Golgi] + H+ [Golgi] + phosphate [Golgi]
   Genes: RHTO_03994
   Rhea 22156; KEGG R00328; MetaNetX MNXR101928
   Note: Included by getModelFromHomology

74. nucleoside-diphosphate kinase (ATP:UDP), EC 2.7.4.6
   0.00219664 prot_M7XZ23 + ATP + UDP -> ADP + UTP  (cytoplasm)
   Genes: RHTO_03292
   Rhea 25098; KEGG R00156; MetaNetX MNXR101935
   Note: Included by getModelFromHomology

75. nucleoside triphosphatase, EC 3.6.1.5
   0.266863 prot_M7WZ93 + H2O + UTP -> H+ + phosphate + UDP  (cytoplasm)
   Genes: RHTO_00390
   KEGG R00159; MetaNetX MNXR101933
   Note: Included by getModelFromHomology

76. purine-nucleoside phosphorylase, EC 2.4.2.1, 2.4.2.28, 3.2.2.3
   0.0949873 prot_M7WDP6 + 0.0993031 prot_M7WK86 + 0.121009 prot_M7X3C1 + nicotinamide ribose + phosphate -> alpha-D-ribose 1-phosphate(2-) + H+ + nicotinamide  (cytoplasm)
   Genes: RHTO_04784 and RHTO_05934 and RHTO_05997
   KEGG R02294; MetaNetX MNXR103048
   Note: Identified from homology to Yarrowia lipolytica

77. pyruvate kinase, EC 2.7.1.40
   0.00489466 prot_M7WUI5 + ADP + H+ + phosphoenolpyruvate -> ATP + pyruvate  (cytoplasm)
   Genes: RHTO_01610
   Rhea 18157; KEGG R00200; MetaNetX MNXR103371
   Note: Included by getModelFromHomology

78. ribonucleotide reductase, EC 1.17.4.1
   0.99761 prot_M7WW56 + ADP + TRX1 -> dADP + H2O + TRX1 disulphide  (cytoplasm)
   Genes: RHTO_01070
   KEGG R02017; MetaNetX MNXR104060
   Note: Included by getModelFromHomology

79. ribonucleotide reductase, EC 1.17.4.1
   1.19731 prot_M7WNE2 + ADP + TRX1 -> dADP + H2O + TRX1 disulphide  (cytoplasm)
   Genes: RHTO_04356
   KEGG R02017; MetaNetX MNXR104060
   Note: Included by getModelFromHomology

80. ribonucleotide reductase, EC 1.17.4.1
   2.12313 prot_M7WDC1 + ADP + TRX1 -> dADP + H2O + TRX1 disulphide  (cytoplasm)
   Genes: RHTO_06445
   KEGG R02017; MetaNetX MNXR104060
   Note: Included by getModelFromHomology

81. ribonucleotide reductase, EC 1.17.4.1
   0.99761 prot_M7WW56 [cytoplasm] + ADP [nucleus] + TRX1 [nucleus] -> dADP [nucleus] + H2O [nucleus] + TRX1 disulphide [nucleus]
   Genes: RHTO_01070
   KEGG R02017; MetaNetX MNXR104060
   Note: Included by getModelFromHomology

82. ribonucleotide reductase, EC 1.17.4.1
   1.19731 prot_M7WNE2 [cytoplasm] + ADP [nucleus] + TRX1 [nucleus] -> dADP [nucleus] + H2O [nucleus] + TRX1 disulphide [nucleus]
   Genes: RHTO_04356
   KEGG R02017; MetaNetX MNXR104060
   Note: Included by getModelFromHomology

83. ribonucleotide reductase, EC 1.17.4.1
   2.12313 prot_M7WDC1 [cytoplasm] + ADP [nucleus] + TRX1 [nucleus] -> dADP [nucleus] + H2O [nucleus] + TRX1 disulphide [nucleus]
   Genes: RHTO_06445
   KEGG R02017; MetaNetX MNXR104060
   Note: Included by getModelFromHomology

84. ribonucleotide reductase, EC 1.17.4.1
   0.99761 prot_M7WW56 [cytoplasm] + CDP [nucleus] + TRX1 [nucleus] -> dCDP [nucleus] + H2O [nucleus] + TRX1 disulphide [nucleus]
   Genes: RHTO_01070
   KEGG R02024; MetaNetX MNXR104064
   Note: Included by getModelFromHomology

85. ribonucleotide reductase, EC 1.17.4.1
   1.19731 prot_M7WNE2 [cytoplasm] + CDP [nucleus] + TRX1 [nucleus] -> dCDP [nucleus] + H2O [nucleus] + TRX1 disulphide [nucleus]
   Genes: RHTO_04356
   KEGG R02024; MetaNetX MNXR104064
   Note: Included by getModelFromHomology

86. ribonucleotide reductase, EC 1.17.4.1
   2.12313 prot_M7WDC1 [cytoplasm] + CDP [nucleus] + TRX1 [nucleus] -> dCDP [nucleus] + H2O [nucleus] + TRX1 disulphide [nucleus]
   Genes: RHTO_06445
   KEGG R02024; MetaNetX MNXR104064
   Note: Included by getModelFromHomology

87. ribonucleotide reductase, EC 1.17.4.1
   0.99761 prot_M7WW56 + GDP + TRX1 -> dGDP + H2O + TRX1 disulphide  (cytoplasm)
   Genes: RHTO_01070
   KEGG R02019; MetaNetX MNXR104062
   Note: Included by getModelFromHomology

88. deoxyguanylate kinase (dGMP:ATP) (reversible), EC 2.7.4.8
   0.00419407 prot_M7WX90 + ADP + dGDP -> ATP + dGMP  (cytoplasm)
   Genes: RHTO_00759
   Rhea 12697; KEGG R02090; MetaNetX MNXR97320
   Note: Included by getModelFromHomology

89. deoxyguanylate kinase (dGMP:ATP), EC 2.7.4.8
   0.0123355 prot_M7WX90 + ATP + dGMP -> ADP + dGDP  (cytoplasm)
   Genes: RHTO_00759
   Rhea 12697; KEGG R02090; MetaNetX MNXR97320
   Note: Included by getModelFromHomology

90. nucleoside diphosphate kinase, EC 2.7.4.6
   0.00219664 prot_M7XZ23 + ATP + dGDP -> ADP + dGTP  (cytoplasm)
   Genes: RHTO_03292
   Rhea 27690; KEGG R01857; MetaNetX MNXR96118
   Note: Included by getModelFromHomology

91. 2'-Deoxyguanosine 5'-triphosphate diphosphohydrolase, EC 3.6.1.19, 3.6.1.9
   6.33652e-06 prot_M7XTB2 + dGTP + H2O -> dGMP + diphosphate + H+  (cytoplasm)
   Genes: RHTO_07202
   Rhea 28362; KEGG R01855; MetaNetX MNXR102049
   Note: Included by getModelFromHomology

92. ribonucleotide reductase, EC 1.17.4.1
   1.19731 prot_M7WNE2 + GDP + TRX1 -> dGDP + H2O + TRX1 disulphide  (cytoplasm)
   Genes: RHTO_04356
   KEGG R02019; MetaNetX MNXR104062
   Note: Included by getModelFromHomology

93. ribonucleotide reductase, EC 1.17.4.1
   2.12313 prot_M7WDC1 + GDP + TRX1 -> dGDP + H2O + TRX1 disulphide  (cytoplasm)
   Genes: RHTO_06445
   KEGG R02019; MetaNetX MNXR104062
   Note: Included by getModelFromHomology

94. ribonucleotide reductase, EC 1.17.4.1
   0.99761 prot_M7WW56 [cytoplasm] + GDP [nucleus] + TRX1 [nucleus] -> dGDP [nucleus] + H2O [nucleus] + TRX1 disulphide [nucleus]
   Genes: RHTO_01070
   KEGG R02019; MetaNetX MNXR104062
   Note: Included by getModelFromHomology

95. ribonucleotide reductase, EC 1.17.4.1
   1.19731 prot_M7WNE2 [cytoplasm] + GDP [nucleus] + TRX1 [nucleus] -> dGDP [nucleus] + H2O [nucleus] + TRX1 disulphide [nucleus]
   Genes: RHTO_04356
   KEGG R02019; MetaNetX MNXR104062
   Note: Included by getModelFromHomology

96. ribonucleotide reductase, EC 1.17.4.1
   2.12313 prot_M7WDC1 [cytoplasm] + GDP [nucleus] + TRX1 [nucleus] -> dGDP [nucleus] + H2O [nucleus] + TRX1 disulphide [nucleus]
   Genes: RHTO_06445
   KEGG R02019; MetaNetX MNXR104062
   Note: Included by getModelFromHomology

97. sulfate adenylyltransferase, EC 2.7.7.4
   0.493681 prot_M7WG58 + ATP + H+ + sulphate -> 5'-adenylyl sulfate + diphosphate  (cytoplasm)
   Genes: RHTO_04408
   Rhea 18133; KEGG R00529; MetaNetX MNXR104240
   Note: Included by getModelFromHomology

98. adenylyl-sulfate kinase, EC 2.7.1.25
   5'-adenylyl sulfate + ATP -> 3'-phospho-5'-adenylyl sulfate + ADP + H+  (cytoplasm)
   Genes: RHTO0S_04e07514g
   Rhea 24152; KEGG R00509; MetaNetX MNXR95159
   Note: Included by getModelFromHomology

99. adenylyl-sulfate kinase, EC 2.7.1.25
   1.45436 prot_M7XM07 + 5'-adenylyl sulfate + ATP -> 3'-phospho-5'-adenylyl sulfate + ADP + H+  (cytoplasm)
   Genes: RHTO_02079
   Rhea 24152; KEGG R00509; MetaNetX MNXR95159
   Note: Included by getModelFromHomology

100. sulfate adenylyltransferase (ADP), EC 2.7.7.5, 2.7.7.53
   0.110359 prot_M7XA42 + ADP + H+ + sulphate -> 5'-adenylyl sulfate + phosphate  (cytoplasm)
   Genes: RHTO_02552
   Rhea 16529; KEGG R00530; MetaNetX MNXR104444
   Note: Identified from homology, manual curation

101. non-growth associated maintenance pseudoreaction
   ATP + H2O -> ADP + H+ + phosphate  (cytoplasm)
   Rhea 13065;24440; KEGG R00086; MetaNetX MNXR96131;MNXR102870;MNXR126199
   Note: Modeling reaction

102. GTP diphosphohydrolase (diphosphate-forming);, EC 3.6.1.19
   6.33652e-06 prot_M7XTB2 + GTP + H2O -> diphosphate + GMP + H+  (cytoplasm)
   Genes: RHTO_07202
   Rhea 29391; KEGG R00426; MetaNetX MNXR102052
   Note: Included by getModelFromHomology

103. GTP diphosphate-lyase (cyclizing; 3',5'-cyclic-GMP-forming), EC 4.6.1.1
   0.0130925 prot_M7X1X8 + GTP + H2O -> 3',5'-cyclic GMP + diphosphate + H+  (cytoplasm)
   Genes: RHTO_06310
   Rhea 13665;24898; KEGG R00434;R08057; MetaNetX MNXR100463;MNXR111638;MNXR125057;MNXR132691
   Note: Included by getModelFromHomology

104. 3',5'-cyclic-nucleotide phosphodiesterase, EC 3.1.4.53
   1.47832 prot_M7XQH4 + 3',5'-cyclic GMP + H2O -> GMP + H+  (cytoplasm)
   Genes: RHTO_00737
   Rhea 16957; KEGG R01234; MetaNetX MNXR100078
   Note: Included by getModelFromHomology

105. allantoate amidinohydrolase, EC 3.5.3.4
   0.02381 prot_M7WXL3 + allantoate + H2O -> urea + ureidoglycolic acid  (cytoplasm)
   Genes: RHTO_08154
   MetaNetX MNXR141934
   Note: Included by getModelFromHomology

106. allantoate amidinohydrolase (reversible), EC 3.5.3.4
   0.02381 prot_M7WXL3 + urea + ureidoglycolic acid -> allantoate + H2O  (cytoplasm)
   Genes: RHTO_08154
   MetaNetX MNXR141934
   Note: Included by getModelFromHomology

107. allantoinase, reaction (reversible), EC 3.5.2.5
   0.0334233 prot_M7WWZ0 + allantoate + H+ -> allantoin + H2O  (cytoplasm)
   Genes: RHTO_00639
   Rhea 30819; MetaNetX MNXR95769
   Note: Included by getModelFromHomology

108. allantoinase, reaction, EC 3.5.2.5
   0.0334233 prot_M7WWZ0 + allantoin + H2O -> allantoate + H+  (cytoplasm)
   Genes: RHTO_00639
   Rhea 30819; MetaNetX MNXR95769
   Note: Included by getModelFromHomology

109. ureidoglycolate hydrolase, EC 4.3.2.3
   992.083 prot_M7WXL3 + 2 H+ + H2O + ureidoglycolic acid -> 2 ammonium + CO2 + glyoxylate  (cytoplasm)
   Genes: RHTO_08154
   MetaNetX MNXR141836
   Note: Included by getModelFromHomology

110. nucleoside diphosphatase, EC 3.6.1.5
   0.00913998 prot_M7WZ93 + CDP + H2O -> CMP + H+ + phosphate  (cytoplasm)
   Genes: RHTO_00390
   KEGG R00514; MetaNetX MNXR96559
   Note: Included by getModelFromHomology

111. nucleoside diphosphatase, EC 3.6.1.5
   0.345352 prot_M7WZ93 + H2O + IDP -> H+ + IMP + phosphate  (cytoplasm)
   Genes: RHTO_00390
   Rhea 35207; KEGG R00961; MetaNetX MNXR100807
   Note: Included by getModelFromHomology

112. nucleoside diphosphate kinase, EC 2.7.4.6
   0.00219664 prot_M7XZ23 + ATP + CDP -> ADP + CTP  (cytoplasm)
   Genes: RHTO_03292
   Rhea 25237; KEGG R00570; MetaNetX MNXR101936
   Note: Included by getModelFromHomology

113. nucleoside triphosphatase, EC 3.6.1.5
   0.00913998 prot_M7WZ93 + CTP + H2O -> CDP + H+ + phosphate  (cytoplasm)
   Genes: RHTO_00390
   Rhea 29387; KEGG R00569; MetaNetX MNXR102045
   Note: Included by getModelFromHomology

114. ribonucleotide reductase, EC 1.17.4.1
   0.99761 prot_M7WW56 + CDP + TRX1 -> dCDP + H2O + TRX1 disulphide  (cytoplasm)
   Genes: RHTO_01070
   KEGG R02024; MetaNetX MNXR104064
   Note: Included by getModelFromHomology

115. nucleoside diphosphate kinase, EC 2.7.4.6
   0.00219664 prot_M7XZ23 + ATP + dCDP -> ADP + dCTP  (cytoplasm)
   Genes: RHTO_03292
   Rhea 27678; KEGG R02326; MetaNetX MNXR101939
   Note: Included by getModelFromHomology

116. ribonucleotide reductase, EC 1.17.4.1
   1.19731 prot_M7WNE2 + CDP + TRX1 -> dCDP + H2O + TRX1 disulphide  (cytoplasm)
   Genes: RHTO_04356
   KEGG R02024; MetaNetX MNXR104064
   Note: Included by getModelFromHomology

117. ribonucleotide reductase, EC 1.17.4.1
   2.12313 prot_M7WDC1 + CDP + TRX1 -> dCDP + H2O + TRX1 disulphide  (cytoplasm)
   Genes: RHTO_06445
   KEGG R02024; MetaNetX MNXR104064
   Note: Included by getModelFromHomology

118. nucleoside diphosphate kinase, EC 2.7.4.6
   0.00219664 prot_M7XZ23 + ATP + IDP -> ADP + ITP  (cytoplasm)
   Genes: RHTO_03292
   Rhea 30347; KEGG R00722; MetaNetX MNXR101941
   Note: Included by getModelFromHomology

119. nucleoside triphosphatase, EC 3.6.1.5
   0.262048 prot_M7WZ93 + H2O + ITP -> H+ + IDP + phosphate  (cytoplasm)
   Genes: RHTO_00390
   Rhea 28330; KEGG R00719; MetaNetX MNXR100892
   Note: Included by getModelFromHomology

120. Inosine 5'-triphosphate pyrophosphohydrolase, EC 3.6.1.19
   6.33652e-06 prot_M7XTB2 + H2O + ITP -> diphosphate + H+ + IMP  (cytoplasm)
   Genes: RHTO_07202
   Rhea 29399; KEGG R00720; MetaNetX MNXR102056
   Note: Included by getModelFromHomology

121. nucleoside diphosphate kinase, EC 2.7.4.6
   0.00219664 prot_M7XZ23 + ATP + dIDP -> ADP + dITP  (cytoplasm)
   Genes: RHTO_03292
   Rhea 30939; KEGG R03530; MetaNetX MNXR101934
   Note: Included by getModelFromHomology

122. nucleoside diphosphate kinase (reversible), EC 2.7.4.6
   0.00219664 prot_M7XZ23 + ADP + dITP -> ATP + dIDP  (cytoplasm)
   Genes: RHTO_03292
   Rhea 30939; KEGG R03530; MetaNetX MNXR101934
   Note: Included by getModelFromHomology

123. 2'-Deoxyinosine-5'-triphosphate pyrophosphohydrolase, EC 3.6.1.19
   6.33652e-06 prot_M7XTB2 + dITP + H2O -> 2'-deoxyinosine-5-phosphate + diphosphate + H+  (cytoplasm)
   Genes: RHTO_07202
   Rhea 28342; KEGG R03531; MetaNetX MNXR102050
   Note: Included by getModelFromHomology

124. nucleoside diphosphate kinase, EC 2.7.4.6
   0.00219664 prot_M7XZ23 + ATP + dUDP -> ADP + dUTP  (cytoplasm)
   Genes: RHTO_03292
   Rhea 28582; KEGG R02331; MetaNetX MNXR101938
   Note: Included by getModelFromHomology

125. nucleoside diphosphate kinase (reversible), EC 2.7.4.6
   0.00219664 prot_M7XZ23 + ADP + dUTP -> ATP + dUDP  (cytoplasm)
   Genes: RHTO_03292
   Rhea 28582; KEGG R02331; MetaNetX MNXR101938
   Note: Included by getModelFromHomology

126. phosphoglucomutase, EC 5.4.2.2
   0.042389 prot_M7WYL9 + D-glucose 6-phosphate -> D-glucose 1-phosphate  (cytoplasm)
   Genes: RHTO_07820
   KEGG R08639; MetaNetX MNXR102548;MNXR140129
   Note: Included by getModelFromHomology

127. phosphoglucomutase (reversible), EC 5.4.2.2
   0.042389 prot_M7WYL9 + D-glucose 1-phosphate -> D-glucose 6-phosphate  (cytoplasm)
   Genes: RHTO_07820
   KEGG R08639; MetaNetX MNXR102548;MNXR140129
   Note: Included by getModelFromHomology

128. guanosine phosphorylase, EC 2.4.2.1
   0.0128777 prot_M7WK86 [cytoplasm] + guanosine [mitochondrion] + phosphate [mitochondrion] -> alpha-D-ribose 1-phosphate(2-) [mitochondrion] + guanine [mitochondrion]
   Genes: RHTO_05997
   Rhea 13233; KEGG R02147; MetaNetX MNXR103345
   Note: Included by getModelFromHomology

129. guanosine phosphorylase (reversible), EC 2.4.2.1
   0.0713977 prot_M7WK86 [cytoplasm] + alpha-D-ribose 1-phosphate(2-) [mitochondrion] + guanine [mitochondrion] -> guanosine [mitochondrion] + phosphate [mitochondrion]
   Genes: RHTO_05997
   Rhea 13233; KEGG R02147; MetaNetX MNXR103345
   Note: Included by getModelFromHomology

130. ADP-ribose pyrophosphatase (EC 3.6.1.13) (ADP-ribose diphosphatase) (ADP-ribose phosphohydrolase) (Adenosine diphosphoribose pyrophosphatase) (ADPR-PPase)
   0.226159 prot_M7XA01 + H2O + ADP-ribose -> AMP + 2 H+ + D-ribofuranose 5-phosphate  (cytoplasm)
   Genes: RHTO_02512
   KEGG R01054; MetaNetX MNXR106807
   Note: Included by getModelFromHomology

131. ADP-ribose pyrophosphatase (EC 3.6.1.13) (ADP-ribose diphosphatase) (ADP-ribose phosphohydrolase) (Adenosine diphosphoribose pyrophosphatase) (ADPR-PPase) (reversible)
   0.0632233 prot_M7XA01 + AMP + 2 H+ + D-ribofuranose 5-phosphate -> H2O + ADP-ribose  (cytoplasm)
   Genes: RHTO_02512
   KEGG R01054; MetaNetX MNXR106807
   Note: Included by getModelFromHomology

132. ADP-ribose ribophosphohydrolase, EC 3.6.1.13
   0.226159 prot_M7XA01 + H2O + ADP-ribose -> AMP + 2 H+ + ribose-5-phosphate  (cytoplasm)
   Genes: RHTO_02512
   KEGG R01054; MetaNetX MNXR95480;MNXR106807
   Note: Included by getModelFromHomology

Genes: RHTO_00737, RHTO_01788, RHTO_02389, RHTO_05597, RHTO_05149, RHTO_05920, RHTO_00810, RHTO_06310, RHTO_03117, RHTO_04701, RHTO_02749, RHTO_00111, RHTO_02257, RHTO0S_04e07514g, RHTO_02079, RHTO_08154, RHTO_00639, RHTO_07257, RHTO_02552, RHTO_00390, RHTO_00759, RHTO_01888, RHTO_00066, RHTO_00312, RHTO_04846, RHTO_05912, RHTO_04819, RHTO_03292, RHTO_00975, RHTO_01584, RHTO_02880, RHTO_05705, RHTO_03994, RHTO_01050, RHTO_07820, RHTO_01766, RHTO_04173, RHTO_02297, RHTO_02924, RHTO_02591, RHTO_04328, RHTO_04784, RHTO_05934, RHTO_05997, RHTO_01610, RHTO_01070, RHTO_04356, RHTO_06445, RHTO_04408, RHTO_07849, RHTO_02512, RHTO_07202, RHTO_00034, RHTO_03331

Subsystem: Purine metabolism